Pentose phosphate pathway in an organism or community that the file does not name
Subsystem of GCF_042849295.1 (pascalaldo/bigg_models_data), a genome-scale metabolic model of an organism or community that the file does not name. It holds 14 reactions and 38 genes.
The model file names no subsystems; reactions are grouped by the subsystem or pathway that their identifiers have in BiGG, VMH, KEGG or MetaCyc, so a group may be only a fragment of its pathway.

1. Glucose 6-phosphate dehydrogenase (G6PDH2r), EC 1.1.1.363, 1.1.1.49
   D-Glucose 6-phosphate + NADP+ <=> 6-phospho-D-glucono-1,5-lactone + H+ + NADPH  (cytosol)
   Genes: CLOINNGCF_042849295_19745

2. 6-phosphogluconolactonase (PGL), EC 3.1.1.31
   6-phospho-D-glucono-1,5-lactone + H2O => 6-Phospho-D-gluconate + H+  (cytosol)
   Genes: CLOINNGCF_042849295_08480 or CLOINNGCF_042849295_19735

3. 6-phosphogluconate dehydratase (EDD), EC 4.2.1.12
   6-Phospho-D-gluconate => 2-Dehydro-3-deoxy-D-gluconate 6-phosphate + H2O  (cytosol)
   Genes: CLOINNGCF_042849295_05835

4. 2-dehydro-3-deoxy-phosphogluconate aldolase (EDA), EC 4.1.2.14, 4.1.2.55
   2-Dehydro-3-deoxy-D-gluconate 6-phosphate => Glyceraldehyde 3-phosphate + Pyruvate  (cytosol)
   Genes: CLOINNGCF_042849295_09120 or CLOINNGCF_042849295_12725 or CLOINNGCF_042849295_13740 or CLOINNGCF_042849295_15925 or CLOINNGCF_042849295_16015

5. Transaldolase (TALA), EC 2.2.1.2
   Glyceraldehyde 3-phosphate + Sedoheptulose 7-phosphate <=> D-Erythrose 4-phosphate + D-Fructose 6-phosphate  (cytosol)
   Genes: CLOINNGCF_042849295_01170 or CLOINNGCF_042849295_14650 or CLOINNGCF_042849295_17660

6. Sedoheptulose 1,7-bisphosphate D-glyceraldehyde-3-phosphate-lyase (FBA3), EC 4.1.2.13
   Sedoheptulose 1,7-bisphosphate <=> Dihydroxyacetone phosphate + D-Erythrose 4-phosphate  (cytosol)
   Genes: CLOINNGCF_042849295_01925 or CLOINNGCF_042849295_15975 or CLOINNGCF_042849295_16320 or CLOINNGCF_042849295_16375 or CLOINNGCF_042849295_22530 or CLOINNGCF_042849295_22950

7. Transketolase (TKT2), EC 2.2.1.1
   D-Erythrose 4-phosphate + D-Xylulose 5-phosphate <=> D-Fructose 6-phosphate + Glyceraldehyde 3-phosphate  (cytosol)
   Genes: CLOINNGCF_042849295_14360 or CLOINNGCF_042849295_14365 or CLOINNGCF_042849295_19645 or CLOINNGCF_042849295_19650 or (CLOINNGCF_042849295_19645 and CLOINNGCF_042849295_19650)

8. Transketolase (TKT1), EC 2.2.1.1
   Alpha-D-Ribose 5-phosphate + D-Xylulose 5-phosphate <=> Glyceraldehyde 3-phosphate + Sedoheptulose 7-phosphate  (cytosol)
   Genes: CLOINNGCF_042849295_14360 or CLOINNGCF_042849295_14365 or CLOINNGCF_042849295_19645 or CLOINNGCF_042849295_19650 or (CLOINNGCF_042849295_19645 and CLOINNGCF_042849295_19650)

9. Phosphofructokinase (s7p) (PFK_3), EC 2.7.1.11
   ATP + Sedoheptulose 7-phosphate => ADP + H+ + Sedoheptulose 1,7-bisphosphate  (cytosol)
   Genes: CLOINNGCF_042849295_06145 or CLOINNGCF_042849295_18315

10. Phosphogluconate dehydrogenase (GND), EC 1.1.1.351, 1.1.1.44
   6-Phospho-D-gluconate + NADP+ => CO2 + NADPH + D-Ribulose 5-phosphate  (cytosol)
   Genes: CLOINNGCF_042849295_12755 or CLOINNGCF_042849295_19740

11. Ribulose 5-phosphate 3-epimerase (RPE), EC 5.1.3.1
   D-Ribulose 5-phosphate <=> D-Xylulose 5-phosphate  (cytosol)
   Genes: CLOINNGCF_042849295_07150 or CLOINNGCF_042849295_12840 or CLOINNGCF_042849295_16070 or CLOINNGCF_042849295_22775 or CLOINNGCF_042849295_23005

12. Ribose-5-phosphate isomerase (RPI), EC 5.3.1.6
   Alpha-D-Ribose 5-phosphate <=> D-Ribulose 5-phosphate  (cytosol)
   Genes: CLOINNGCF_042849295_09645 or CLOINNGCF_042849295_10050 or CLOINNGCF_042849295_14020 or CLOINNGCF_042849295_15560 or CLOINNGCF_042849295_17180 or CLOINNGCF_042849295_19750 or (CLOINNGCF_042849295_14020 and CLOINNGCF_042849295_15560)

13. Glucose 6 phosphate isomerase (G6PI), EC 5.1.3.15, 5.3.1.9
   D-Glucose 6-phosphate <=> Beta D glucose 6 phosphate  (cytosol)
   Genes: CLOINNGCF_042849295_06955

14. Beta-D-Glucose-6-phosphate NADP+ 1-oxoreductase (G6PBDH), EC 1.1.1.363, 1.1.1.49
   Beta D glucose 6 phosphate + NADP+ => 6-phospho-D-glucono-1,5-lactone + H+ + NADPH  (cytosol)
   Genes: CLOINNGCF_042849295_19745